GFM_TBhypometabat3815_SEED_model (celawson87/reverseEcology): Exchange and demand reactions
Organism: an organism or community that the file does not name
53 reactions.

Boundary reactions, extracellular_0, both ways: met-L-ala-L; Ala-Leu; Mg; Gly-Cys; methanesulfonate; Phosphate; Gly-Tyr; Sulfoacetate; Glycerol-3-phosphate; K+; Cys-Gly; ala-L-glu-L; gly-asp-L; hexanesulfonate; Ala-His; Gly-Leu; ala-L-asp-L; Taurine; Ala-Gln; NH3; HYXN; Fe2+; Isethionate; Cl-; BIOT; gly-glu-L; Mn2+; PPi; ethanesulfonate; Gly-Gln; gly-asn-L; Cd2+; L-Cysteate; Hg2+; butanesulfonate; Sulfate; L-alanylglycine; MOPS; Gly-Met; Cu2+; Pb; Co2+; Gly-Phe; Urea; ala-L-Thr-L; GABA; L-Glutamate; gly-pro-L; fe3; H2O; CO2; O2.

Boundary reactions, cytosol_0, both ways: Biomass.